Chlorocyclohexane and chlorobenzene degradation in Cruoricaptor ignavus
Subsystem of 1118202.5 (emmamglass/ProbioticsAndWomensHealth), a genome-scale metabolic model of Cruoricaptor ignavus. It holds 6 reactions and 3 genes.
The model file names no subsystems; reactions are grouped by the subsystem or pathway that their identifiers have in BiGG, VMH, KEGG or MetaCyc, so a group may be only a fragment of its pathway.
Gene identifiers with a prefix, such as ffa:FFWV33_07400, appear to be sequence matches in KEGG and can belong to other species.

1. Chloroacetic acid halidohydrolase (rxn03599_c), EC 3.8.1.2, 3.8.1.3
   Chloroacetic acid + H2O ⇌ Cl- + H+ + Glycolate  (cytosol)
   Genes: ctak:4412677_00415 or ffa:FFWV33_07400

2. 4-carboxymethylenebut-2-en-4-olide lactonohydrolase (rxn38509_c), EC 3.1.1.45
   trans-4-Carboxymethylenebut-2-en-4-olide + H2O ⇌ Maleylacetate + H+  (cytosol)
   Genes: thc:TCCBUS3UF1_17280

3. 4-Carboxymethylenebut-2-en-4-olide lactonohydrolase (rxn38059_c), EC 3.1.1.45
   4-Carboxymethylenebut-2-en-4-olide + H2O ⇌ H+ + Maleylacetate  (cytosol)
   Genes: thc:TCCBUS3UF1_17280

4. 4-carboxymethylenebut-2-en-4-olide lactonohydrolase (rxn04650_c), EC 3.1.1.45
   2,5-Dichloro-carboxymethylenebut-2-en-4-olide + H2O → 2,5-Dichloro-4-oxohex-2-enedioate + H+  (cytosol)
   Genes: thc:TCCBUS3UF1_17280

5. 2,3,5-trichlorodienelactone lactonohydrolase (rxn15998_c), EC 3.1.1.45
   2,3,5-Trichlorodienelactone + H2O → 2,3,5-Trichloromaleylacetate + H+  (cytosol)
   Genes: thc:TCCBUS3UF1_17280

6. Protoanemonin lactonohydrolase (rxn03800_c), EC 3.1.1.45
   Protoanemonin + H2O ⇌ cis-Acetylacrylate + H+  (cytosol)
   Genes: thc:TCCBUS3UF1_17280